Glutathione metabolism in Acinetobacter baumannii strain 470.2917
Subsystem of iCN718 strain model 470.2917, a genome-scale metabolic model of Acinetobacter baumannii strain 470.2917. It holds 5 reactions and 8 genes.

1. Alanyl aminopeptidase (cys-gly) (AMPTASECG), EC 3.4.11.1, 3.4.11.2, 3.4.11.23
   Cys Gly C5H10N2O3S + H2O -> L-Cysteine + Glycine  (cytosol)
   Genes: ABAYE3540 or ABAYE1469 or ABAYE1209

2. Gamma-glutamylcysteine synthetase (GLUCYS), EC 6.3.2.2
   ATP C10H12N5O13P3 + L-Cysteine + L-Glutamate <-> ADP C10H12N5O10P2 + Gamma-L-Glutamyl-L-cysteine + H+ + Phosphate  (cytosol)
   Genes: ABAYE0116

3. Glutathione synthetase (GTHS), EC 6.3.2.3
   ATP C10H12N5O13P3 + Gamma-L-Glutamyl-L-cysteine + Glycine <-> ADP C10H12N5O10P2 + Reduced glutathione + H+ + Phosphate  (cytosol)
   Genes: ABAYE0147

4. Glutathione peridoxase (GTHPi), EC 1.11.1.9
   2 Reduced glutathione + Hydrogen peroxide <-> Oxidized glutathione + 2 H2O  (cytosol)
   Genes: ABAYE2184 or ABAYE3713

5. Glutathione hydralase (periplasmic) (GTHRDH_syn), EC 3.4.19, 3.4.19.13
   Reduced glutathione + H2O -> Cys Gly C5H10N2O3S + L-Glutamate  (cytosol)
   Genes: ABAYE2905